methylglyoxal degradation V in an organism or community that the file does not name
Subsystem of 382_genome (pavan-kumar-s/community_modelling), a genome-scale metabolic model of an organism or community that the file does not name. It holds 6 reactions and 10 genes.

1. lactaldehyde:NADP+ oxidoreductase, EC 1.1.1.283
   NADP + Lactaldehyde ⇌ H+ + NADPH + 2-Oxopropanal  (cytosol)
   Genes: NODE_1_1691439_1692242 or NODE_1_3610184_3609336 or NODE_1_3616245_3617090

2. Pyruvaldehyde:NAD+ oxidoreductase, EC 1.2.1.22
   H2O + NAD + 2-Oxopropanal → 2 H+ + Pyruvate + NADH  (cytosol)
   Genes: NODE_1_16420_17856 or NODE_1_1273578_1275023 or NODE_1_39942_41363 or NODE_1_2304621_2303086 or NODE_1_3634426_3632957 or NODE_1_124058_122715

3. (S)-Lactaldehyde:NADP+ oxidoreductase, EC 1.1.1.283
   H+ + NADPH + 2-Oxopropanal → NADP + L-Lactaldehyde  (cytosol)
   Genes: NODE_1_1691439_1692242 or NODE_1_3610184_3609336 or NODE_1_3616245_3617090

4. (S)-lactaldehyde:NAD+ oxidoreductase, EC 1.2.1.21
   H2O + NAD + L-Lactaldehyde → 2 H+ + NADH + L-Lactate  (cytosol)
   Genes: NODE_1_16420_17856 or NODE_1_1273578_1275023 or NODE_1_39942_41363 or NODE_1_2304621_2303086 or NODE_1_3634426_3632957 or NODE_1_124058_122715

5. (S)-Lactate:ferricytochrome-c 2-oxidoreductase, EC 1.1.2.3
   2 Cytochrome c3+ + L-Lactate → 2 H+ + Pyruvate + 2 Cytochrome c2+  (cytosol)
   Genes: NODE_1_2327547_2328674

6. lactaldehyde:NADP+ oxidoreductase, EC 1.1.1.283
   NADP + D-Lactaldehyde ⇌ H+ + NADPH + 2-Oxopropanal  (cytosol)
   Genes: NODE_1_1691439_1692242 or NODE_1_3610184_3609336 or NODE_1_3616245_3617090